One subsystem of 1307444.5 (emmamglass/PATHGENN), a genome-scale metabolic model of Fusobacterium hwasookii ChDC F300: 3 reactions and 3 genes.
The model file names no subsystems; reactions are grouped by the subsystem or pathway that their identifiers have in BiGG, VMH, KEGG or MetaCyc, so a group may be only a fragment of its pathway.
The model names genes by KEGG entries, such as psyt:DSAG12_01122. These are probably homologs, not this organism's own genes.

- Acrylyl-CoA + FADH2 => FAD + Propionyl-CoA in the cytosol. Propanoyl-Coa:(Acceptor) 2,3-Oxidoreductase (EC 1.3.99.3), encoded by psyt:DSAG12_01122.
- 3-Aminopropanal + H2O + NAD <=> NADH + 2 H+ + beta-Alanine in the cytosol. 3-aminopropanal:NAD+ oxidoreductase (EC 1.2.1.-, 1.2.1.19, 1.2.1.3), encoded by fhw:RN87_05310.
- H+ + Malonyl-CoA => CO2 + Acetyl-CoA in the cytosol. Malonyl-CoA Decarboxylase (EC 4.1.1.9), encoded by sme:SMa0151.

Genes: psyt:DSAG12_01122, fhw:RN87_05310, sme:SMa0151

Subsystem: beta-Alanine metabolism